SRR9205963.asm1 (Gibbons-Lab/2021_microbiome_course_data): Transport, solvent extrusion
Organism: an organism or community that the file does not name
16 reactions and 7 genes.
The model file names no subsystems; reactions are grouped by the subsystem or pathway that their identifiers have in BiGG, VMH, KEGG or MetaCyc, so a group may be only a fragment of its pathway.

1. Ampicilin  transport out via proton antiport TtgABC system  cytoplasmexternal (APCt5)
   Ampicillin [cytosol] + H+ [periplasm] → Ampicillin [extracellular space] + H+ [cytosol]
   Genes: k141_37_28 or (k141_49_45 and k141_50_71 and k141_62_119)

2. Ampicilin  transport out via proton antiport TtgABC system  periplasmexternal (APCt6)
   Ampicillin [periplasm] + H+ [periplasm] → Ampicillin [extracellular space] + H+ [cytosol]
   Genes: k141_37_28 or (k141_49_45 and k141_50_71 and k141_62_119)

3. Chloramphenicol extrusion (CMt2ex)
   Chloramphenicol [cytosol] + H+ [periplasm] → Chloramphenicol [extracellular space] + H+ [cytosol]
   Genes: k141_37_28 or (k141_49_45 and k141_50_71 and k141_62_119)

4. Chloramphenicol extrusion via ABC system (CMtexabc)
   ATP [cytosol] + Chloramphenicol [cytosol] + H2O [cytosol] → ADP [cytosol] + Chloramphenicol [extracellular space] + H+ [cytosol] + Phosphate [cytosol]
   Genes: k141_42_62

5. Formaldehyde extrusion pump (FALDep)
   Formaldehyde [cytosol] + H+ [periplasm] → Formaldehyde [extracellular space] + H+ [cytosol]
   Genes: k141_49_47 and k141_50_71

6. Formaldehyde extrusion  pp (FALDtpp2)
   Formaldehyde [cytosol] + H+ [periplasm] → Formaldehyde [periplasm] + H+ [cytosol]
   Genes: k141_74_55

7. Indole transport out via proton antiport  cytosolexternal (INDOLEt5)
   H+ [periplasm] + Indole [cytosol] → H+ [cytosol] + Indole [extracellular space]
   Genes: k141_37_28 or (k141_49_45 and k141_50_71 and k141_62_119)

8. Indole transport out via proton antiport  periplasmexternal (INDOLEt6)
   H+ [periplasm] + Indole [periplasm] → H+ [cytosol] + Indole [extracellular space]
   Genes: k141_37_28 or (k141_49_45 and k141_50_71 and k141_62_119)

9. M xylene  transport out via proton antiport  cytosolexternal (MXYLt5)
   H+ [periplasm] + M-Xylene [cytosol] → H+ [cytosol] + M-Xylene [extracellular space]
   Genes: k141_37_28 or (k141_49_45 and k141_50_71 and k141_62_119)

10. M xylene transport out via proton antiport  periplasmexternal (MXYLt6)
   H+ [periplasm] + M-Xylene [periplasm] → H+ [cytosol] + M-Xylene [extracellular space]
   Genes: k141_37_28 or (k141_49_45 and k141_50_71 and k141_62_119)

11. Phenylethanol extrusiont via ABC system (PEALtabc)
   ATP [cytosol] + H2O [cytosol] + Phenylethyl alcohol [cytosol] → ADP [cytosol] + H+ [cytosol] + Phenylethyl alcohol [extracellular space] + Phosphate [cytosol]
   Genes: k141_42_62

12. P xylene  transport out via proton antiport  cytosolexternal (PXYLt5)
   H+ [periplasm] + P-methyltoluene [cytosol] → H+ [cytosol] + P-methyltoluene [extracellular space]
   Genes: k141_37_28 or (k141_49_45 and k141_50_71 and k141_62_119)

13. P xylene transport out via proton antiport  periplasmexternal (PXYLt6)
   H+ [periplasm] + P-methyltoluene [periplasm] → H+ [cytosol] + P-methyltoluene [extracellular space]
   Genes: k141_37_28 or (k141_49_45 and k141_50_71 and k141_62_119)

14. Toluene  transport out via proton antiport  cytosolexternal (TOLt5)
   H+ [periplasm] + Toluene [cytosol] → H+ [cytosol] + Toluene [extracellular space]
   Genes: k141_37_28 or (k141_49_45 and k141_50_71 and k141_62_119)

15. Toluene transport out via proton antiport  periplasmexternal (TOLt6)
   H+ [periplasm] + Toluene [periplasm] → H+ [cytosol] + Toluene [extracellular space]
   Genes: k141_37_28 or (k141_49_45 and k141_50_71 and k141_62_119)

16. Tetracycline transport via TtgABC  system (TTRCYCt5)
   H+ [periplasm] + Tetracycline [cytosol] → H+ [cytosol] + Tetracycline [extracellular space]
   Genes: k141_37_28 or (k141_49_45 and k141_50_71 and k141_62_119)

Genes: k141_37_28, k141_49_45, k141_50_71, k141_62_119, k141_42_62, k141_49_47, k141_74_55